Inositol phosphate metabolism in Escherichia coli O104 H4 str Ec12 0466
Subsystem of AGORA2 Escherichia coli O104 H4 str Ec12 0466, a genome-scale metabolic model of Escherichia coli O104 H4 str Ec12 0466, version 2.01. It holds 11 reactions and 10 genes.

1. 1-Phosphatidyl-1D-Myo-Inositol-3, 4-Bisphosphate 4-Phosphohydrolase (HMR_6549), EC 3.1.3.66
   Water + 1-phosphatidyl-1D-myo-inositol 3,4-bisphosphate(5-) → 1-phosphatidyl-1D-myo-inositol 3-phosphate(3-) + hydrogenphosphate  (cytosol)
   Genes: AK818_RS17795

2. Inositol-1, 4, 5-Trisphosphate 3-Kinase (MI145PK)
   ATP + 1D-myo-inositol 1,4,5-trisphosphate(6-) → ADP + proton + 1D-myo-inositol 1,3,4,5-tetrakisphosphate(8-)  (cytosol)
   Genes: AK818_RS23825 or WP_000570540.1

3. Inositol-1, 3, 4, 5-Trisphosphate 5-Phosphatase (MI1345PP)
   Water + 1D-myo-inositol 1,3,4,5-tetrakisphosphate(8-) → 1D-myo-inositol 1,3,4-trisphosphate(6-) + hydrogenphosphate  (cytosol)
   Genes: WP_000589423.1

4. Inositol-1, 4, 5-Trisphosphate 5-Phosphatase (MI145PP)
   Water + 1D-myo-inositol 1,4,5-trisphosphate(6-) → (1R,2R,3R,4R,5R,6S)-2,3,5,6-tetrahydroxy-4-(phosphonatooxy)cyclohexyl phosphate + hydrogenphosphate  (cytosol)
   Genes: WP_000589423.1

5. Myo-Inositol 1-Phosphatase (MI1PP), EC 3.1.3.25
   Water + 1D-myo-inositol 1-phosphate(2-) → myo-inositol + hydrogenphosphate  (cytosol)
   Genes: AK818_RS07910

6. Inositol-3, 4-Bisphosphate 4-Phosphatase (MI34PP), EC 3.1.3.66
   Water + 1D-myo-Inositol 3,4-bisphosphate → 1D-myo-inositol 3-phosphate(2-) + hydrogenphosphate  (cytosol)
   Genes: AK818_RS17795

7. Myo-Inositol 3-Phosphatase (MI3PP), EC 3.1.3.25
   Water + 1D-myo-inositol 3-phosphate(2-) → myo-inositol + hydrogenphosphate  (cytosol)
   Genes: AK818_RS07910

8. Myo-Inositol 4-Phosphatase (MI4PP), EC 3.1.3.25
   Water + 1D-myo-inositol 4-phosphate(2-) → myo-inositol + hydrogenphosphate  (cytosol)
   Genes: AK818_RS07910

9. myo-Inositol-hexakisphosphate 6-phosphohydrolase (MINOHPPH)
   Water + myo-inositol hexakisphosphate(12-) ⇌ myo-inositol 1,3,4,5,6-pentakisphosphate(10-) + hydrogenphosphate  (cytosol)
   Genes: WP_001132955.1 or AK818_RS18800

10. Phosphatidylinositol-3,4,5-trisphosphate 3-phosphohydrolase (PITPPH)
   Water + 1-phosphatidyl-1D-myo-inositol 3,4,5-trisphosphate(7-) ⇌ phosphatidylinositol 4,5-bisphosphate + hydrogenphosphate  (cytosol)
   Genes: WP_000491522.1

11. ATP:1-phosphatidyl-1D-myo-inositol-4-phosphate 5-phosphotransferase (PMIPPT)
   ATP + 1-phosphatidyl-1D-myo-inositol 4-phosphate(3-) ⇌ ADP + proton + phosphatidylinositol 4,5-bisphosphate  (cytosol)
   Genes: WP_000818618.1 or WP_000193393.1